SRR9206371.asm1 (Gibbons-Lab/2021_microbiome_course_data): Folate biosynthesis
Organism: an organism or community that the file does not name
5 reactions and 3 genes.
The model file names no subsystems; reactions are grouped by the subsystem or pathway that their identifiers have in BiGG, VMH, KEGG or MetaCyc, so a group may be only a fragment of its pathway.

1. Dihydrofolate:NAD+ oxidoreductase (DHFOR), EC 1.5.1.3
   Folate + H+ + NADH => 7,8-Dihydrofolate + NAD+  (cytosol)
   Genes: k141_26_89 or k141_26_90
   KEGG R02235; MetaNetX MNXR97399

2. Dihydroneopterin aldolase (DHNPA)
   Dihydroneopterin => 2 Amino 4 hydroxy 6 hydroxymethyl 7 8 dihydropteridine + Glycolaldehyde  (cytosol)
   MetaNetX MNXR138235

3. Dihydropteroate synthase (DHPS)
   2 Amino 4 hydroxy 6 hydroxymethyl 7 8 dihydropteridine + 4-Aminobenzoate => Dihydropteroate + H2O  (cytosol)
   Genes: k141_29_204
   MetaNetX MNXR142732

4. 5,6,7,8-Tetrahydrofolate:NAD+ oxidoreductase (THFOR1), EC 1.5.1.3
   Folate + 2 H+ + 2 NADH => 2 NAD+ + 5,6,7,8-Tetrahydrofolate  (cytosol)
   Genes: k141_26_89 or k141_26_90
   KEGG R00937; MetaNetX MNXR104809

5. 5,6,7,8-Tetrahydrofolate:NADP+ oxidoreductase (THFOR2), EC 1.5.1.3
   Folate + 2 H+ + 2 NADPH => 2 NADP+ + 5,6,7,8-Tetrahydrofolate  (cytosol)
   Genes: k141_26_89 or k141_26_90
   KEGG R00940; MetaNetX MNXR104810